Methylglyoxal Metabolism in an organism or community that the file does not name
Subsystem of carve_LBmedium_Btheta (inestm28/BioinformaticsDissertation2022), a genome-scale metabolic model of an organism or community that the file does not name. It holds 3 reactions and 5 genes.
The model file names no subsystems; reactions are grouped by the subsystem or pathway that their identifiers have in BiGG, VMH, KEGG or MetaCyc, so a group may be only a fragment of its pathway.

- H+ + D-Lactaldehyde + NADH ⇌ (R)-Propane-1,2-diol + NAD+ in the cytosol. Lacaldehyde reductase (R-propane-1,2-diol forming) (EC 1.1.1.77), encoded by WP_008766959.1. Rhea 23872, 23873; KEGG R03080; MetaNetX MNXR95713.
- Dihydroxyacetone phosphate → Methylglyoxal + Phosphate in the cytosol. Methylglyoxal synthase (EC 4.2.3.3), encoded by WP_004295275.1 or WP_008761539.1 (can also be spontaneous). Rhea 17937, 17938; KEGG R01016; MetaNetX MNXR101551.
- H+ + Methylglyoxal + NADPH → Acetol cytosol + NADP+ in the cytosol. Aldose reductase (methylglyoxal) (EC 1.1.1.-), encoded by WP_008765453.1 or WP_008765753.1. Rhea 27986, 27987; KEGG R02528; MetaNetX MNXR95788.